One subsystem of AGORA2 Mycoplasma pneumoniae M129, a genome-scale metabolic model of Mycoplasma pneumoniae M129, version 2.01: 11 reactions and 11 genes.
Reactions are grouped by the subsystem they have in other AGORA2 strains.

- ATP + NAD+ -> ADP + H+ + NADP+ in the cytoplasm. NAD Kinase (EC 2.7.1.23), encoded by MPN267 or NP_109955.1. Rhea 18632; KEGG R00104; MetaNetX MNXR101882.
- dTTP + NAD+ -> dTDP + H+ + NADP+ in the cytoplasm. NAD kinase (dTTP) (EC 2.7.1.23), encoded by NP_109955.1 or MPN267. MetaNetX MNXR94325.
- ATP + Deamino-NAD+ + Ammonium -> AMP + H+ + NAD+ + Diphosphate in the cytoplasm. NAD synthase (nh3) (EC 6.3.1.5, 6.3.5.1), encoded by 272634.6.624.peg. Rhea 21191; KEGG R00189; MetaNetX MNXR101897.
- H+ + Nicotinate + 5-Phospho-alpha-D-ribose 1-diphosphate -> Nicotinate D-ribonucleotide + Diphosphate in the cytoplasm. NAPRTase (EC 2.4.2.11), encoded by NP_109735.1. MetaNetX MNXR101910.
- ATP + H+ + Nicotinate D-ribonucleotide -> Deamino-NAD+ + Diphosphate in the cytoplasm. Nicotinate-Nucleotide Adenylyltransferase (EC 2.7.7.1, 2.7.7.18), encoded by 272634.6.360_4.peg. Rhea 22863; KEGG R03005; MetaNetX MNXR101978.
- 5,6-Dimethylbenzimidazole + Nicotinate D-ribonucleotide -> N1-(5-Phospho-alpha-D-ribosyl)-5,6-dimethylbenzimidazole + H+ + Nicotinate in the cytoplasm. Nicotinate-nucleotide dimethylbenzimidazole phosphoribosyltransferase (EC 2.4.2.21), no gene assigned. MetaNetX MNXR3837.
- H+ + Nicotinate + alpha-D-Ribose 1-phosphate <-> Nicotinate D-ribonucleoside + phosphate in the cytoplasm. nucleotide phosphatase (EC 2.4.2.1), encoded by NP_109750.1 or MPN062. MetaNetX MNXR3856.
- ATP + H+ + NMN -> NAD+ + Diphosphate in the cytoplasm. nicotinamide-nucleotide adenylyltransferase (EC 2.7.7.1, 2.7.7.18), encoded by NP_110024.2 or MPN336. Rhea 21363; KEGG R00137; MetaNetX MNXR95841.
- ADP + H+ + NMN -> ATP + N-Ribosylnicotinamide in the cytoplasm. NMN phosphatase (EC 3.1.3.2), encoded by MPN158. MetaNetX MNXR4644.
- phosphate + N-Ribosylnicotinamide <-> H+ + Nicotinamide + alpha-D-Ribose 1-phosphate in the cytoplasm. Purine-Nucleoside Phosphorylase (EC 2.4.2.-, 2.4.2.1), encoded by MPN062 or NP_109750.1. KEGG R02294; MetaNetX MNXR103048.
- H+ + Nicotinamide + 5-Phospho-alpha-D-ribose 1-diphosphate -> NMN + Diphosphate in the cytoplasm. Nicotinamide Ribotide (NMN) Synthetase (EC 2.4.2.12), encoded by MPN047. Rhea 16152; KEGG R01271; MetaNetX MNXR101911.

Subsystem: NAD metabolism